One subsystem of AGORA2 Clostridium butyricum 5521, a genome-scale metabolic model of Clostridium butyricum 5521, version 2.01: 10 reactions and 25 genes.

- 4-Aminobutanoate + 2-Oxoglutarate ⇌ L-glutamate + Succinic semialdehyde in the cytosol. 4-aminobutyrate transaminase (EC 2.6.1.19), encoded by CBY_RS00820.
- ATP + L-glutamate + H+ ⇌ ADP + L-Glutamyl 1-phosphate in the cytosol. ATP:L-glutamate 1-phosphotransferase, encoded by WP_003409589.1 or WP_003411735.1 or CBY_RS17260.
- ATP + L-glutamate + Ammonium → ADP + L-glutamine + H+ + phosphate in the cytosol. Glutamine Synthetase (EC 6.3.1.2), encoded by (FF104_RS07525 or WP_003412291.1) or CBY_RS18590 or CBY_RS18970 or CBY_RS12965.
- L-glutamine + H2O → L-glutamate + Ammonium in the cytosol. glutaminase (EC 1.4.1.13, 1.4.7.1, 3.5.1.2, 3.5.1.38, 4.3.3.6, 6.3.4.2, 6.3.5.2, 6.3.5.4, 6.3.5.5), encoded by CBY_RS15965.
- L-glutamate + H+ → 4-Aminobutanoate + CO2 in the cytosol. Glutamate Decarboxylase (EC 4.1.1.15), encoded by WP_042264827.1 or CBY_RS08195.
- L-glutamate + H2O + NADP+ ⇌ 2-Oxoglutarate + H+ + NADPH + Ammonium in the cytosol. glutamate dehydrogenase (NADP) (EC 1.4.1.4), encoded by CBY_RS09940.
- 2-Oxoglutarate + D-alanine ⇌ D-Glutamate + Pyruvate in the cytosol. D-alanine transaminase (EC 2.6.1.21), encoded by CBY_RS14100.
- D-Glutamate ⇌ 5-Oxo-D-proline + H2O in the cytosol. D-Glutamate hydro-lyase (cyclizing), encoded by CBY_RS13205.
- D-Glutamate ⇌ L-glutamate in the cytosol. glutamate racemase (EC 5.1.1.3), encoded by (WP_003412198.1 or CBY_RS18585) or (WP_003408206.1 or CBY_RS07675).
- 2 L-glutamate + NADP+ ⇌ 2-Oxoglutarate + L-glutamine + H+ + NADPH in the cytosol. L-Glutamate:NADP+ oxidoreductase (transaminating) (EC 1.4.1.13), encoded by (CBY_RS11450 or CBY_RS12975 or CBY_RS08985 or CBY_RS09110) and (CBY_RS12980 or CBY_RS14520).

Genes: CBY_RS00820, CBY_RS14100, WP_003409589.1, WP_003411735.1, CBY_RS17260, FF104_RS07525, WP_003412291.1, CBY_RS18590, CBY_RS18970, CBY_RS12965, WP_042264827.1, CBY_RS08195, CBY_RS09940, CBY_RS13205, CBY_RS15965, CBY_RS11450, CBY_RS12975, CBY_RS08985, CBY_RS09110, CBY_RS12980, CBY_RS14520, WP_003412198.1, CBY_RS18585, WP_003408206.1, CBY_RS07675

Subsystem: Glutamate metabolism